Pentose phosphate pathway in Streptococcus agalactiae FSL S3 137
Subsystem of AGORA2 Streptococcus agalactiae FSL S3 137, a genome-scale metabolic model of Streptococcus agalactiae FSL S3 137, version 2.01. It holds 15 reactions and 26 genes.

reaction | equation | compartment | EC | gene rule | PMID
DRBK: Deoxyribokinase | ATP + 2-deoxy-D-ribose -> 2-deoxy-D-ribose 5-phosphate(2-) + ADP + H+ | cytosol | 2.7.1.15 | SAG0043_RS115145 or WP_000065857.1 | -
DRPAr: 2-Deoxy-D-ribose-5-phosphate acetaldehyde-lyase | 2-deoxy-D-ribose 5-phosphate(2-) <-> Acetaldehyde + Glyceraldehyde 3-phosphate | cytosol | 4.1.2.4 | SAG0043_RS115180 | -
EDA_R: 2-dehydro-3-deoxy-D-gluconate-6-phosphate | 2-Dehydro-3-deoxy-D-gluconate 6-phosphate <-> Glyceraldehyde 3-phosphate + Pyruvate | cytosol | 4.1.2.14 | 1154801.3.733_1.peg | -
TALA: Transaldolase | Glyceraldehyde 3-phosphate + Sedoheptulose 7-phosphate <-> D-Erythrose 4-phosphate + D-Fructose 6-phosphate | cytosol | 2.2.1.2 | 1154801.3.1340_41.peg or 1154801.3.1416_41.peg | -
FBA3: Sedoheptulose 1,7-bisphosphate D-glyceraldehyde-3-phosphate-lyase | Sedoheptulose 1,7-bisphosphate <-> Dihydroxyacetone phosphate + D-Erythrose 4-phosphate | cytosol | 4.1.2.13 | SAG0043_RS115105 | -
TKT2: Transketolase | D-Erythrose 4-phosphate + D-xylulose 5-phosphate(2-) <-> D-Fructose 6-phosphate + Glyceraldehyde 3-phosphate | cytosol | 2.2.1.1 | 1154801.3.1417_42.peg or 1154801.3.1865_42.peg or 1154801.3.688_44.peg or 1154801.3.689_43.peg | -
TKT1: Transketolase | alpha-D-Ribose 5-phosphate + D-xylulose 5-phosphate(2-) <-> Glyceraldehyde 3-phosphate + Sedoheptulose 7-phosphate | cytosol | 2.2.1.1 | 1154801.3.1417_42.peg or 1154801.3.1865_42.peg or 1154801.3.688_44.peg or 1154801.3.689_43.peg | -
PFK_3: ATPSedoheptulose 7-phosphate 1-phosphotransferase | ATP + Sedoheptulose 7-phosphate -> ADP + H+ + Sedoheptulose 1,7-bisphosphate | cytosol | 2.7.1.11 | SAG0043_RS116180 or SAG0043_RS114480 | -
HMR_9800: ATP:Sedoheptulose 1-Phosphotransferase | Sedoheptulose + ATP <-> Sedoheptulose 1-phosphate + ADP + H+ | cytosol | 2.7.1.3 | SAG0043_RS116135 | -
RBK: Ribokinase | ATP + D-ribose -> ADP + H+ + alpha-D-Ribose 5-phosphate | cytosol | 2.7.1.15 | SAG0043_RS115145 or WP_000065857.1 | -
PRPPS: Phosphoribosylpyrophosphate Synthetase | ATP + alpha-D-Ribose 5-phosphate <-> AMP + H+ + 5-Phospho-alpha-D-ribose 1-diphosphate | cytosol | 2.7.6.1 | SAG0043_RS118700 or SAG0043_RS120175 | -
RBK_D: D-Ribulokinase | ATP + D-ribulose -> ADP + H+ + D-ribulose 5-phosphate(2-) | cytosol | 2.7.1.47 | WP_000280417.1 or SAG0043_RS116620 | -
RPE: Ribulose 5-Phosphate 3-Epimerase | D-ribulose 5-phosphate(2-) <-> D-xylulose 5-phosphate(2-) | cytosol | 5.1.3.1 | (WP_000106178.1 or SAG0043_RS114235 or SAG0043_RS114035) or (SAG0043_RS110970 or WP_000139158.1) | -
XU5PG3PL: D-Xylulose 5-phosphate D-glyceraldehyde-3-phosphate-lyase | phosphate + D-xylulose 5-phosphate(2-) -> Acetyl phosphate + Glyceraldehyde 3-phosphate + H2O | cytosol | 4.1.2.22 | SAG0043_RS114345 or WP_001288405.1 | -
XYLK: Xylulokinase | ATP + D-xylulose -> ADP + H+ + D-xylulose 5-phosphate(2-) | cytosol | 2.7.1.17 | SAG0043_RS114365 | -

Genes: SAG0043_RS115145, WP_000065857.1, SAG0043_RS115180, 1154801.3.733_1.peg, SAG0043_RS115105, SAG0043_RS116135, SAG0043_RS116180, SAG0043_RS114480, SAG0043_RS118700, SAG0043_RS120175, WP_000280417.1, SAG0043_RS116620, WP_000106178.1, SAG0043_RS114235, SAG0043_RS114035, SAG0043_RS110970, WP_000139158.1, 1154801.3.1340_41.peg, 1154801.3.1416_41.peg, 1154801.3.1417_42.peg, 1154801.3.1865_42.peg, 1154801.3.688_44.peg, 1154801.3.689_43.peg, SAG0043_RS114345, WP_001288405.1, SAG0043_RS114365